AGORA2 Parascardovia denticolens IPLA 20019: Vitamin B12 metabolism
Organism: Parascardovia denticolens IPLA 20019
6 reactions.
Reactions are grouped by the subsystem they have in other AGORA2 strains.

- ATP + Cobinamide + proton ⇌ Adenosyl cobinamide + triphosphate(5-) in the cytoplasm. Cobinamide adenyltransferase (EC 2.5.1.17), no gene assigned. MetaNetX MNXR81868.
- Adenosyl cobinamide + ATP → Adenosyl cobinamide phosphate + ADP + proton in the cytoplasm. Adenosyl cobinamide kinase (EC 2.7.1.156), no gene assigned. MetaNetX MNXR81559.
- Adenosyl cobinamide phosphate + GTP + proton → Adenosine-GDP-cobinamide + Diphosphate in the cytoplasm. Adenosyl cobinamide phosphate guanyltransferase (EC 2.7.1.156), no gene assigned. MetaNetX MNXR356.
- Adenosine-GDP-cobinamide + N1-(alpha-D-ribosyl)-5,6-dimethylbenzimidazole → Adenosylcobalamin + GMP + proton in the cytoplasm. Adenosylcobalamin 5-phosphate synthase (EC 3.1.3.73), no gene assigned. MetaNetX MNXR81563.
- 2 S-Adenosyl-L-methionine + Coproporphyrinogen III → 2 Carbon dioxide + 2 5-Deoxyadenosine + 2 L-methionine + Protoporphyrinogen IX in the cytoplasm. Oxygen Independent coproporphyrinogen-III oxidase (EC 1.3.99.22), no gene assigned. MetaNetX MNXR1273.
- N1-(5-Phospho-alpha-D-ribosyl)-5,6-dimethylbenzimidazole + Water → hydrogenphosphate + N1-(alpha-D-ribosyl)-5,6-dimethylbenzimidazole in the cytoplasm. alpha-ribazole 5-phosphate phosphatase (EC 3.1.3.-), no gene assigned. MetaNetX MNXR4671.